Monobactam biosynthesis - Campylobacter coli RM4661
KEGG pathway ccy00261
Organism: Campylobacter coli RM4661 (Prokaryotes > Bacteria > Campylobacterota > Campylobacter)
Genes are placed on KEGG's reference pathway by orthology. The organism may not use every step.
Class: Metabolism > Biosynthesis of other secondary metabolites

Monobactams are beta-lactam antibiotics containing a monocyclic beta-lactam nucleus, which is structurally different from penicillin and cephalosporin core structures with another fused ring. This diagram shows biosynthesis of nocardicin A, a naturally occurring monobactam, via the pentapeptide formed by condensation of L-4-hydroxyphenylglycine (L-pHPG), L-arginine and L-serine. Other naturally occurring monobactams are also shown but the biosynthetic pathway is not yet fully characterized. Sulfazecin and other 3-aminomonobactamic acid derivatives are derived from serine or threonine, and tabtoxinine-beta-lactam is a phytotoxin. Aztreonam, a synthetic monobactam originally isolated as SQ 26,180 from Chromobacterium violaceum, is the first clinically used monobactam.

Reactions
L-Aspartate => 4-Phospho-L-aspartate. ATP + L-Aspartate <=> ADP + 4-Phospho-L-aspartate (R00480, EC 2.7.2.4). Catalysed by aspartate kinase: YSS_06900.
Sulfate => Adenylyl sulfate. ATP + Sulfate <=> Diphosphate + Adenylyl sulfate (R00529, EC 2.7.7.4). Catalysed by sulfate adenylyltransferase subunit 1: cysN (YSS_07680); sulfate adenylyltransferase subunit 2: YSS_07685; sulfate adenylyltransferase: YSS_00810.
Pyruvate + L-Aspartate 4-semialdehyde => (2S,4S)-4-Hydroxy-2,3,4,5-tetrahydrodipicolinate. L-Aspartate 4-semialdehyde + Pyruvate <=> (2S,4S)-4-Hydroxy-2,3,4,5-tetrahydrodipicolinate + H2O (R10147, EC 4.3.3.7). Catalysed by 4-hydroxy-tetrahydrodipicolinate synthase: YSS_04035.
(2S,4S)-4-Hydroxy-2,3,4,5-tetrahydrodipicolinate => 2,3,4,5-Tetrahydrodipicolinate. 2,3,4,5-Tetrahydrodipicolinate + NAD+ + H2O <=> (2S,4S)-4-Hydroxy-2,3,4,5-tetrahydrodipicolinate + NADH + H+ (R04198, EC 1.17.1.8). Catalysed by 4-hydroxy-tetrahydrodipicolinate reductase: YSS_08605.
(2S,4S)-4-Hydroxy-2,3,4,5-tetrahydrodipicolinate => 2,3,4,5-Tetrahydrodipicolinate. 2,3,4,5-Tetrahydrodipicolinate + NADP+ + H2O <=> (2S,4S)-4-Hydroxy-2,3,4,5-tetrahydrodipicolinate + NADPH + H+ (R04199, EC 1.17.1.8). Catalysed by 4-hydroxy-tetrahydrodipicolinate reductase: YSS_08605.

Other genes on the map
YSS_05540: aspartate-semialdehyde dehydrogenase [K00133; EC 1.2.1.11]
